Lipopolysaccharide biosynthesis in Latilactobacillus curvatus
Subsystem of Latilactobacillus_curvatus_ELA204092_testmultiplegenomes (TheMEMOLab/SalmonMicrobialGenomeAtlas_SMGA), a genome-scale metabolic model of Latilactobacillus curvatus. It holds 16 reactions and 1 gene.
The model file names no subsystems; reactions are grouped by the subsystem or pathway that their identifiers have in BiGG, VMH, KEGG or MetaCyc, so a group may be only a fragment of its pathway.

reaction | equation | compartment | EC | gene rule | PMID
CTP 3 deoxy D manno octulosonate cytidylyltransferase | CTP + 3-Deoxy-D-manno-2-octulosonate -> H+ + Diphosphate + CMP-3-deoxy-D-manno-octulosonate | cytosol | 2.7.7.38 | unknown gene | -
CMP 3 deoxy D manno oct 2 ulosonate lipid IVA 3 deoxy D manno oct 2 ulosonate transferase | CMP-3-deoxy-D-manno-octulosonate + 2,3,2'3'-Tetrakis(beta-hydroxymyristoyl)-D-glucosaminyl-1,6-beta-D-glucosamine 1,4'-bisphosphate -> H+ + CMP + KDO-lipid IV(A) | cytosol | 2.4.99.12 | unknown gene | -
CMP 3 deoxy D manno oct 2 ulosonate KDO lipid IVA 3 deoxy D manno oct 2 ulosonate transferase | CMP-3-deoxy-D-manno-octulosonate + KDO-lipid IV(A) -> H+ + CMP + KDO(2)-lipid IV(A) | cytosol | 2.4.99.13 | unknown gene | -
R05146 | KDO(2)-lipid IV(A) + Dodecanoyl-ACP (n-C12:0ACP) -> ACP + KDO(2)-lipid IV(A) with laurate | cytosol | 2.3.1.-, 2.3.1.241 | unknown gene | -
R05075 | Myristoyl-ACP (n-C14:0ACP) + KDO(2)-lipid IV(A) with laurate -> ACP + KDO(2)-lipid (A) | cytosol | 2.3.1.- | unknown gene | -
D glycero beta D manno heptose 7 phosphate aldose ketose isomerase | Sedoheptulose 7-phosphate -> D-Glycero-D-manno-heptose 7-phosphate | cytosol | 5.3.1.28 | unknown gene | -
ATP D glycero beta D manno heptose 7 phosphate 1 phosphotransferase | ATP + D-Glycero-D-manno-heptose 7-phosphate -> ADP + H+ + D-Glycero-D-manno-heptose 1,7-bisphosphate | cytosol | 2.7.1.167 | unknown gene | -
D glycero beta D manno heptose 1 7 bisphosphate 7 phosphohydrolase | H2O + D-Glycero-D-manno-heptose 1,7-bisphosphate -> Phosphate + D-Glycero-D-manno-heptose 1-phosphate | cytosol | 3.1.3.82 | unknown gene | -
ATP D glycero beta D manno heptose 1 phosphate adenylyltransferase | ATP + D-Glycero-D-manno-heptose 1-phosphate -> Diphosphate + ADP-D-glycero-D-manno-heptose | cytosol | 2.7.7.70 | unknown gene | -
ADP D glycero D manno heptose 6 epimerase | ADP-D-glycero-D-manno-heptose -> ADP-L-glycero-D-manno-heptose | cytosol | 5.1.3.20 | unknown gene | -
3 Hydroxytetradecanoly acyl carrier protein UDP N acetyl glucosamine 3 O 3 hydroxytetradecanoyltransferase | H+ + UDP-N-acetyl-D-glucosamine + (R)-3-Hydroxytetradecanoyl-[acyl-carrier protein] -> UDP-3-O-(3-hydroxytetradecanoyl)-N-acetylglucosamine + ACP | cytosol | 2.3.1.129 | Latilactobacillus_curvatus_ELA204092__testmultiplegenomes.RAST.CDS.1478 | -
UDP 3 O 3R 3 hydroxymyristoyl N acetylglucosamine amidohydrolase | H2O + UDP-3-O-(3-hydroxytetradecanoyl)-N-acetylglucosamine -> Acetate + UDP-3-O-(3-hydroxytetradecanoyl)-D-glucosamine | cytosol | 3.5.1.108 | unknown gene | -
3R 3 hydroxymyristoyl acyl carrier protein UDP 3 O 3R 3 hydroxymyristoyl alpha D glucosamine N acetyltransferase | UDP-3-O-(3-hydroxytetradecanoyl)-D-glucosamine + (R)-3-Hydroxytetradecanoyl-[acyl-carrier protein] -> UDP-2,3-bis(3-hydroxytetradecanoyl)glucosamine + ACP | cytosol | 2.3.1.191 | unknown gene | -
UDP 2 3 bis3R 3 hydroxymyristoyl alpha D glucosamine 2 3 bis3R 3 hydroxymyristoyl beta D glucosaminyl 1 phosphate phosphohydrolase | H2O + UDP-2,3-bis(3-hydroxytetradecanoyl)glucosamine -> 2 H+ + UMP + 2,3-Bis(3-hydroxytetradecanoyl)-beta-D-glucosaminyl 1-phosphate | cytosol | 3.6.1.54 | unknown gene | -
UDP 2 3 bis3 hydroxytetradecanoylglucosamine 2 3 bis 3 hydroxytetradecanoyl alpha D glucosaminyl 1 phosphate 2 3 bis3 hydroxytetradecanoyl glucosaminyltransferase | UDP-2,3-bis(3-hydroxytetradecanoyl)glucosamine + 2,3-Bis(3-hydroxytetradecanoyl)-beta-D-glucosaminyl 1-phosphate -> UDP + Lipid A Disaccharide | cytosol | 2.4.1.182 | unknown gene | -
ATP 2 3 2 3 tetrakis3 hydroxytetradecanoyl D glucosaminyl beta D 1 6 glucosaminyl alpha phosphate 4 O phosphotransferase | ATP + Lipid A Disaccharide -> ADP + H+ + 2,3,2'3'-Tetrakis(beta-hydroxymyristoyl)-D-glucosaminyl-1,6-beta-D-glucosamine 1,4'-bisphosphate | cytosol | 2.7.1.130 | unknown gene | -